One subsystem of AGORA2 Enorma massiliensis phI, a genome-scale metabolic model of Enorma massiliensis phI, version 2.01: 4 reactions and 6 genes.

reaction | equation | compartment | EC | gene rule | PMID
D-Fructose 1-Phosphate D-Glyceraldehyde-3-Phosphate-Lyase | D-Fructose 1-phosphate <=> Dihydroxyacetone phosphate + D-Glyceraldehyde | cytosol | 4.1.2.13 | HGEM_RS09455 or fba [HGEM_RS09350] or HGEM_RS01095 | -
Hexokinase (D-Fructose:ATP) | ATP + D-Fructose => ADP + D-Fructose 6-phosphate + H+ | cytosol | 2.7.1.1, 2.7.1.4 | HGEM_RS01350 | -
Mannose-6-Phosphate Isomerase | D-Mannose 6-phosphate <=> D-Fructose 6-phosphate | cytosol | 5.3.1.8 | HGEM_RS02190 | -
Alpha-galactosidase (EC 3.2.1.22) | H2O + mannotriose (beta-1,4) <=> D-Galactose + Melibiose | cytosol | 3.2.1.22 | HGEM_RS04415 | -

Genes: HGEM_RS09455, fba, HGEM_RS01095, HGEM_RS01350, HGEM_RS02190, HGEM_RS04415

Subsystem: Fructose and mannose metabolism